AGORA 1.03 Bacteroides sp. 3_1_23: Arginine and proline metabolism
Organism: Bacteroides sp. 3_1_23
19 reactions and 22 genes.

reaction | equation | compartment | EC | gene rule | PMID
N-acetylornithine carbamoyltransferase | N(2)-acetyl-L-ornithine + Carbamoyl phosphate => N-Acetyl-L-citrulline + phosphate | cytosol | - | 457390.3.peg.2869 | -
acetylornithine transaminase | N(2)-acetyl-L-ornithine + 2-Oxoglutarate <=> 2-acetamido-5-oxopentanoate + L-glutamate(1-) | cytosol | 2.6.1.11 | 457390.3.peg.2936 | -
glutamate 5-kinase | ATP + L-glutamate(1-) => ADP + L-Glutamate 5-phosphate | cytosol | 2.7.2.11 | 457390.3.peg.2873 | -
Glutamate-5-semialdehyde dehydrogenase, reversible | L-Glutamate 5-phosphate + H+ + NADPH <=> L-Glutamate 5-semialdehyde + NADP+ + phosphate | cytosol | - | 457390.3.peg.2870 | -
ornithine transacetylase | N(2)-acetyl-L-ornithine + L-glutamate(1-) <=> N-acetyl-L-glutamate(2-) + Ornithine | cytosol | 2.3.1.35 | 457390.3.peg.2684 | -
acetylglutamate kinase | N-acetyl-L-glutamate(2-) + ATP => N-acetyl-L-gamma-glutamyl phosphate(3-) + ADP | cytosol | 2.7.2.8 | 457390.3.peg.2555 | -
putative succinylornthine synthesis (hypothetical reaction) | Ornithine + Succinate => H2O + N2-Succinyl-L-ornithine | cytosol | - | - | -
N-succinyl-L-ornithine transcarbamylase | Carbamoyl phosphate + N2-Succinyl-L-ornithine => phosphate + N-succinyl-L-citrulline | cytosol | - | - | -
N-succinyl-L-citrulline desuccinylase (spontaneous) | H2O + N-succinyl-L-citrulline => L-citrulline + H+ + Succinate | cytosol | - | - | -
arginine decarboxylase | L-argininium(1+) + H+ => agmatinium(2+) + CO2 | cytosol | 4.1.1.19 | 457390.3.peg.2554 | -
Agmantine deiminase | agmatinium(2+) + H2O => N-Carbamoylputrescine + Ammonium | cytosol | - | 457390.3.peg.207 | -
N-Carbamoylputrescine amidase | H2O + 2 H+ + N-Carbamoylputrescine => CO2 + Ammonium + Putrescine | cytosol | - | 457390.3.peg.208 | -
L-Erythro-4-Hydroxyglutamate:2-Oxoglutarate Aminotransferase | 2-Oxoglutarate + erythro-4-hydroxy-L-glutamate(1-) => 4-hydroxy-2-oxoglutarate(2-) + L-glutamate(1-) | cytosol | 2.6.1.23 | 457390.3.peg.1456 or (457390.3.peg.2372 and 457390.3.peg.2373) or 457390.3.peg.2874 or 457390.3.peg.3176 or (457390.3.peg.3204 and 457390.3.peg.3205) or 457390.3.peg.4045 | -
2-dehydro-3-deoxy-phosphogluconate aldolase | 4-hydroxy-2-oxoglutarate(2-) <=> glyoxylate + pyruvate | cytosol | 4.1.3.16, 4.1.3.42 | 457390.3.peg.4779 | -
methylthioadenosine nucleosidase | 5-Methylthioadenosine + H2O => 5-Methylthio-D-ribose + Adenine | cytosol | 3.2.2.16, 3.2.2.9 | 457390.3.peg.3705 | -
L-ProlineNADP+ 5-oxidoreductase | NADP+ + L-proline <=> 1-Pyrroline-5-carboxylate + 2 H+ + NADPH | cytosol | - | 457390.3.peg.2935 or 457390.3.peg.3082 | -
L-ProlineNAD+ 5-Oxidoreductase | NAD+ + L-proline => 1-Pyrroline-5-carboxylate + 2 H+ + NADH | cytosol | 1.5.1.2, 1.5.99.8 | 457390.3.peg.2935 or 457390.3.peg.3082 | -
Spermidine acetyltransferase | Acetyl-CoA + Spermidine => N(1)-acetylspermidinium(2+) + CoA + H+ | cytosol | 2.3.1.57 | 457390.3.peg.2370 | -
Spermidine acetyltransferase (N8) | Acetyl-CoA + Spermidine => CoA + H+ + N(8)-acetylspermidinium(2+) | cytosol | 2.3.1.57, 2.6.1.29 | 457390.3.peg.2370 | -

Genes: 457390.3.peg.2555, 457390.3.peg.2869, 457390.3.peg.2936, 457390.3.peg.207, 457390.3.peg.2554, 457390.3.peg.4779, 457390.3.peg.1456, 457390.3.peg.2372, 457390.3.peg.2373, 457390.3.peg.2874, 457390.3.peg.3176, 457390.3.peg.3204, 457390.3.peg.3205, 457390.3.peg.4045, 457390.3.peg.2870, 457390.3.peg.2873, 457390.3.peg.3705, 457390.3.peg.208, 457390.3.peg.2684, 457390.3.peg.2935, 457390.3.peg.3082, 457390.3.peg.2370